Fructose and mannose metabolism in Dorea sp. Marseille-P4003 (metagenomic species pangenome msp_0706)
Subsystem of Gut microbiome atlas model msp_0706, a genome-scale metabolic model of Dorea sp. Marseille-P4003 (metagenomic species pangenome msp_0706). It holds 12 reactions.
The model file names no subsystems; reactions are grouped by the subsystem or pathway that their identifiers have in BiGG, VMH, KEGG or MetaCyc, so a group may be only a fragment of its pathway.

1. GTP:alpha-D-mannose-1-phosphate guanylyltransferase (rxn00641), EC 2.7.7.13
   GTP + D-Mannose1-phosphate ⇌ PPi + GDP-mannose  (cytosol)

2. ATP:L-rhamnulose 1-phosphotransferase (rxn02161), EC 2.7.1.5
   ATP + L-Rhamnulose ⇌ ADP + L-Rhamnulose 1-phosphate  (cytosol)

3. ATP:6-deoxy-L-galactose 1-phosphotransferase (rxn02262), EC 2.7.1.52
   ATP + L-Fucose ⇌ ADP + L-Fucose 1-phosphate  (cytosol)

4. GTP:L-fucose-1-phosphate guanylyltransferase (rxn01431), EC 2.7.7.30
   GTP + L-Fucose 1-phosphate ⇌ PPi + GDP-L-fucose  (cytosol)

5. rxn02313, EC 1.1.1.-
   NADPH + H+ + L-Sorbose 1P → NADP + Sorbitol 6-phosphate  (cytosol)

6. ATP:L-fuculose 1-phosphotransferase (rxn02319), EC 2.7.1.51
   ATP + L-Fuculose → ADP + L-Fuculose1-phosphate  (cytosol)

7. L-Fuculose-1-phosphate lactaldehyde-lyase (rxn01620), EC 4.1.2.17
   L-Fuculose1-phosphate ⇌ Glycerone-phosphate + L-Lactaldehyde  (cytosol)

8. Protein-N(pai)-phosphohistidine:sugar N(pai)-phosphotransferase (rxn06224), EC 2.7.1.69
   H+ + D-Mannitol + Protein N-pros-phosphohistidine → D-mannitol-1-phosphate + Protein histidine  (cytosol)

9. Protein-N(pai)-phosphohistidine:sugar N(pai)-phosphotransferase (rxn06348), EC 2.7.1.69
   H+ + D-Fructose + Protein N-pros-phosphohistidine → D-fructose-1-phosphate + Protein histidine  (cytosol)

10. ATP:D-fructose-1-phosphate 6-phosphotransferase (rxn01492), EC 2.7.1.56
   ATP + D-fructose-1-phosphate → ADP + D-fructose-1,6-bisphosphate  (cytosol)

11. D-Fructose 1-phosphate D-glyceraldehyde-3-phosphate-lyase (rxn01870), EC 4.1.2.13
   D-fructose-1-phosphate → Glycerone-phosphate + D-Glyceraldehyde  (cytosol)

12. ATP:D-glyceraldehyde 3-phosphotransferase (rxn00780), EC 2.7.1.28
   ATP + D-Glyceraldehyde → ADP + Glyceraldehyde3-phosphate  (cytosol)